One subsystem of ModelinRefCondition_2pglyc_c (bgoli/cbmpy-dev), a genome-scale metabolic model of an organism or community that the file does not name: 7 reactions.
The model file names no subsystems; reactions are grouped by the subsystem or pathway that their identifiers have in BiGG, VMH, KEGG or MetaCyc, so a group may be only a fragment of its pathway.

- 2 Oxidized ferredoxin + Phytyl diphosphate + 1,4-Dihydroxy-2-naphthoate → H+ + CO2 + Diphosphate + 2 Reduced ferredoxin + Demethylphylloquinone in the cytosol. 1,4-dihydroxy-2-naphthoate phytyltransferase, no gene assigned.
- H+ + Homogentisate + Phytyl diphosphate → CO2 + Diphosphate + 2-Methyl-6-phytylquinol in the cytosol. homogenitisate phytyltransferase (EC 2.5.1.115), no gene assigned.
- 2-Methyl-6-phytylquinol → delta-Tocopherol in the cytosol. tocopherol cyclase (d) (EC 5.5.1.24), no gene assigned.
- S-Adenosyl-L-methionine + delta-Tocopherol ⇌ H+ + S-Adenosyl-L-homocysteine + beta-Tocopherol in the cytosol. tocopherol O-methyltransferase(2) (EC 2.1.1.95), no gene assigned.
- S-Adenosyl-L-methionine + 2-Methyl-6-phytylquinol ⇌ H+ + S-Adenosyl-L-homocysteine + 2,3-Dimethyl-5-phytylquinol in the cytosol. 2-methyl-6-phytylbenzoquinone methyltransferase (EC 2.1.1.295), no gene assigned.
- 2,3-Dimethyl-5-phytylquinol ⇌ gamma-Tocopherol in the cytosol. tocopherol cyclase (g) (EC 5.5.1.24), no gene assigned.
- S-Adenosyl-L-methionine + gamma-Tocopherol ⇌ H+ + S-Adenosyl-L-homocysteine + alpha-Tocopherol in the cytosol. tocopherol O-methyltransferase (EC 2.1.1.95), no gene assigned.

Subsystem: Ubiquinone and other pterpenoids biosynthesis